Phosphotransferase system (PTS) - Taylorella asinigenitalis 14/45
KEGG pathway tat02060
Organism: Taylorella asinigenitalis 14/45 (Prokaryotes > Bacteria > Betaproteobacteria > Taylorella)
The steps and any description are KEGG's general ones. This genome's genes are matched to them by orthology.
Class: Environmental Information Processing > Membrane transport

Interactions and regulation (reference wiring, genes placed by orthology):
Key: -> activation, -| inhibition, => induced expression, =| repressed expression, --- binding, -+- dissociation, ..> indirect effect, -/- lost interaction, ... state change.
ptsI -> ptsH (phosphorylation)
ptsH -> KUM_0310 [manXa] (phosphorylation)
KUM_0310 [manXa] is linked to D-Mannose 6-phosphate (relation type not given)
D-Mannose is linked to KUM_0310 [manXa] (relation type not given)
Nitrogen is linked to ptsN (relation type not given)

Genes:
ptsI (KUM_0308): phosphoenolpyruvate-protein phosphotransferase [K08483; EC 2.7.3.9]
ptsH (KUM_0309): phosphocarrier protein HPr [K02784]
KUM_0310: PTS system IIa component [K02793; EC 2.7.1.191]
ptsN (KUM_1381): nitrogen regulatory IIa protein [K02806; EC 2.7.1.-]
